Reactions with no subsystem in Komagataella phaffii GS115 (part 56 of 115)
Subsystem of modelPP_galactosidase (edkerk/pcSecYeastSpecies), a genome-scale metabolic model of Komagataella phaffii GS115. It holds 18090 reactions and 849 genes.

11318. PAS_chr1-4_0426_Post_translation_PSTA_sec_Ssa1_Ydj1_Snl1_complex
   H2O + ATP + PAS_chr1-4_0426_translocate_1 => H+ + Phosphate + ADP + PAS_chr1-4_0426_translocate_2  (cytoplasm)

11319. PAS_chr1-4_0426_Post_translation_PSTA_sec_SEC61SEC63C_complex
   PAS_chr1-4_0426_translocate_2 => PAS_chr1-4_0426_translocate_3  (cytoplasm)

11320. PAS_chr1-4_0429 folding into c
   PAS_chr1-4_0429_peptide => PAS_chr1-4_0429_folding  (cytoplasm)

11321. PAS_chr1-4_0429 Misfolding
   PAS_chr1-4_0429_folding => PAS_chr1-4_0429_misfolding  (cytoplasm)

11322. PAS_chr1-4_0429 Misfolding
   PAS_chr1-4_0429_misfolding => PAS_chr1-4_0429_subunit  (cytoplasm)

11323. r_PAS_chr1-4_0429_subunit_degradation
   366 H2O + 366 ATP + PAS_chr1-4_0429_subunit => 366 H+ + 366 Phosphate + 11 L-Glutamine + 24 L-Glutamate + 366 ADP + 8 L-Methionine + 18 L-Serine + 15 L-Alanine + 20 L-Aspartate + 11 Glycine + 18 L-Asparagine + 7 L-Arginine + 6 L-Tryptophan + 13 L-Phenylalanine + 25 L-Lysine + 7 L-Tyrosine + 18 L-Threonine + 6 L-Cysteine + 29 L-Leucine + 8 L-Histidine + 12 L-Valine + 11 L-Proline + 16 L-Isoleucine  (cytoplasm)

11324. PAS_chr1-4_0441_Post_translation_PSTA_sec_RAC_complex
   PAS_chr1-4_0441_peptide => PAS_chr1-4_0441_translocate_1  (cytoplasm)

11325. PAS_chr1-4_0441_Post_translation_PSTA_sec_Ssa1_Ydj1_Snl1_complex
   H2O + ATP + PAS_chr1-4_0441_translocate_1 => H+ + Phosphate + ADP + PAS_chr1-4_0441_translocate_2  (cytoplasm)

11326. PAS_chr1-4_0441_Post_translation_PSTA_sec_SEC61SEC63C_complex
   PAS_chr1-4_0441_translocate_2 => PAS_chr1-4_0441_translocate_3  (cytoplasm)

11327. PAS_chr1-4_0447 folding into c
   PAS_chr1-4_0447_peptide => PAS_chr1-4_0447_folding  (cytoplasm)

11328. PAS_chr1-4_0447 Misfolding
   PAS_chr1-4_0447_folding => PAS_chr1-4_0447_misfolding  (cytoplasm)

11329. PAS_chr1-4_0447 Misfolding
   PAS_chr1-4_0447_misfolding => PAS_chr1-4_0447_subunit  (cytoplasm)

11330. r_PAS_chr1-4_0447_subunit_degradation
   616 H2O + 616 ATP + PAS_chr1-4_0447_subunit => 616 H+ + 616 Phosphate + 19 L-Glutamine + 28 L-Glutamate + 616 ADP + 10 L-Methionine + 55 L-Serine + 25 L-Alanine + 18 L-Aspartate + 31 Glycine + 23 L-Asparagine + 20 L-Arginine + 5 L-Tryptophan + 20 L-Phenylalanine + 22 L-Lysine + 14 L-Tyrosine + 25 L-Threonine + 11 L-Cysteine + 48 L-Leucine + 10 L-Histidine + 37 L-Valine + 19 L-Proline + 35 L-Isoleucine  (cytoplasm)

11331. PAS_chr1-4_0448_Post_translation_PSTA_sec_RAC_complex
   PAS_chr1-4_0448_peptide => PAS_chr1-4_0448_translocate_1  (cytoplasm)

11332. PAS_chr1-4_0448_Post_translation_PSTA_sec_Ssa1_Ydj1_Snl1_complex
   H2O + ATP + PAS_chr1-4_0448_translocate_1 => H+ + Phosphate + ADP + PAS_chr1-4_0448_translocate_2  (cytoplasm)

11333. PAS_chr1-4_0448_Post_translation_PSTA_sec_SEC61SEC63C_complex
   PAS_chr1-4_0448_translocate_2 => PAS_chr1-4_0448_translocate_3  (cytoplasm)

11334. PAS_chr1-4_0450 folding into c
   PAS_chr1-4_0450_peptide => PAS_chr1-4_0450_folding  (cytoplasm)

11335. PAS_chr1-4_0450 Misfolding
   PAS_chr1-4_0450_folding => PAS_chr1-4_0450_misfolding  (cytoplasm)

11336. PAS_chr1-4_0450 Misfolding
   PAS_chr1-4_0450_misfolding => PAS_chr1-4_0450_subunit  (cytoplasm)

11337. r_PAS_chr1-4_0450_subunit_degradation
   395 H2O + 395 ATP + PAS_chr1-4_0450_subunit => 395 H+ + 395 Phosphate + 9 L-Glutamine + 27 L-Glutamate + 395 ADP + 4 L-Methionine + 19 L-Serine + 26 L-Alanine + 19 L-Aspartate + 17 Glycine + 16 L-Asparagine + 7 L-Arginine + 5 L-Tryptophan + 11 L-Phenylalanine + 31 L-Lysine + 11 L-Tyrosine + 14 L-Threonine + L-Cysteine + 28 L-Leucine + 4 L-Histidine + 22 L-Valine + 9 L-Proline + 25 L-Isoleucine  (cytoplasm)

11338. PAS_chr1-4_0463 folding into c
   PAS_chr1-4_0463_peptide => PAS_chr1-4_0463_folding  (cytoplasm)

11339. PAS_chr1-4_0463 Misfolding
   PAS_chr1-4_0463_folding => PAS_chr1-4_0463_misfolding  (cytoplasm)

11340. PAS_chr1-4_0463 Misfolding
   PAS_chr1-4_0463_misfolding => PAS_chr1-4_0463_subunit  (cytoplasm)

11341. r_PAS_chr1-4_0463_subunit_degradation
   598 H2O + 598 ATP + PAS_chr1-4_0463_subunit => 598 H+ + 598 Phosphate + 24 L-Glutamine + 50 L-Glutamate + 598 ADP + 6 L-Methionine + 24 L-Serine + 28 L-Alanine + 24 L-Aspartate + 27 Glycine + 23 L-Asparagine + 21 L-Arginine + 6 L-Tryptophan + 20 L-Phenylalanine + 45 L-Lysine + 18 L-Tyrosine + 14 L-Threonine + 9 L-Cysteine + 39 L-Leucine + 8 L-Histidine + 30 L-Valine + 19 L-Proline + 26 L-Isoleucine  (cytoplasm)

11342. PAS_chr1-4_0470_Post_translation_PSTA_sec_RAC_complex
   PAS_chr1-4_0470_peptide => PAS_chr1-4_0470_translocate_1  (cytoplasm)

11343. PAS_chr1-4_0470_Post_translation_PSTA_sec_Ssa1_Ydj1_Snl1_complex
   H2O + ATP + PAS_chr1-4_0470_translocate_1 => H+ + Phosphate + ADP + PAS_chr1-4_0470_translocate_2  (cytoplasm)

11344. PAS_chr1-4_0470_Post_translation_PSTA_sec_SEC61SEC63C_complex
   PAS_chr1-4_0470_translocate_2 => PAS_chr1-4_0470_translocate_3  (cytoplasm)

11345. PAS_chr1-4_0475_Post_translation_PSTA_sec_RAC_complex
   PAS_chr1-4_0475_peptide => PAS_chr1-4_0475_translocate_1  (cytoplasm)

11346. PAS_chr1-4_0475_Post_translation_PSTA_sec_Ssa1_Ydj1_Snl1_complex
   H2O + ATP + PAS_chr1-4_0475_translocate_1 => H+ + Phosphate + ADP + PAS_chr1-4_0475_translocate_2  (cytoplasm)

11347. PAS_chr1-4_0475_Post_translation_PSTA_sec_SEC61SEC63C_complex
   PAS_chr1-4_0475_translocate_2 => PAS_chr1-4_0475_translocate_3  (cytoplasm)

11348. PAS_chr1-4_0479_Post_translation_PSTA_sec_RAC_complex
   PAS_chr1-4_0479_peptide => PAS_chr1-4_0479_translocate_1  (cytoplasm)

11349. PAS_chr1-4_0479_Post_translation_PSTA_sec_Ssa1_Ydj1_Snl1_complex
   H2O + ATP + PAS_chr1-4_0479_translocate_1 => H+ + Phosphate + ADP + PAS_chr1-4_0479_translocate_2  (cytoplasm)

11350. PAS_chr1-4_0479_Post_translation_PSTA_sec_SEC61SEC63C_complex
   PAS_chr1-4_0479_translocate_2 => PAS_chr1-4_0479_translocate_3  (cytoplasm)

11351. PAS_chr1-4_0489 folding into c
   PAS_chr1-4_0489_peptide => PAS_chr1-4_0489_folding  (cytoplasm)

11352. PAS_chr1-4_0489 Misfolding
   PAS_chr1-4_0489_folding => PAS_chr1-4_0489_misfolding  (cytoplasm)

11353. PAS_chr1-4_0489 Misfolding
   PAS_chr1-4_0489_misfolding => PAS_chr1-4_0489_subunit  (cytoplasm)

11354. r_PAS_chr1-4_0489_subunit_degradation
   512 H2O + 512 ATP + PAS_chr1-4_0489_subunit => 512 H+ + 512 Phosphate + 13 L-Glutamine + 25 L-Glutamate + 512 ADP + 5 L-Methionine + 38 L-Serine + 37 L-Alanine + 18 L-Aspartate + 31 Glycine + 17 L-Asparagine + 14 L-Arginine + 2 L-Tryptophan + 16 L-Phenylalanine + 20 L-Lysine + 14 L-Tyrosine + 25 L-Threonine + L-Cysteine + 37 L-Leucine + 14 L-Histidine + 29 L-Valine + 15 L-Proline + 24 L-Isoleucine  (cytoplasm)

11355. PAS_chr1-4_0496 folding into c
   PAS_chr1-4_0496_peptide => PAS_chr1-4_0496_folding  (cytoplasm)

11356. PAS_chr1-4_0496 Misfolding
   PAS_chr1-4_0496_folding => PAS_chr1-4_0496_misfolding  (cytoplasm)

11357. PAS_chr1-4_0496 Misfolding
   PAS_chr1-4_0496_misfolding => PAS_chr1-4_0496_subunit  (cytoplasm)

11358. r_PAS_chr1-4_0496_subunit_degradation
   642 H2O + 642 ATP + PAS_chr1-4_0496_subunit => 642 H+ + 642 Phosphate + 26 L-Glutamine + 42 L-Glutamate + 642 ADP + 6 L-Methionine + 41 L-Serine + 26 L-Alanine + 23 L-Aspartate + 31 Glycine + 32 L-Asparagine + 20 L-Arginine + 6 L-Tryptophan + 25 L-Phenylalanine + 33 L-Lysine + 17 L-Tyrosine + 22 L-Threonine + 4 L-Cysteine + 55 L-Leucine + 6 L-Histidine + 33 L-Valine + 21 L-Proline + 26 L-Isoleucine  (cytoplasm)

11359. PAS_chr1-4_0519 folding into c
   PAS_chr1-4_0519_peptide => PAS_chr1-4_0519_folding  (cytoplasm)

11360. PAS_chr1-4_0519 Misfolding
   PAS_chr1-4_0519_folding => PAS_chr1-4_0519_misfolding  (cytoplasm)

11361. PAS_chr1-4_0519 Misfolding
   PAS_chr1-4_0519_misfolding => PAS_chr1-4_0519_subunit  (cytoplasm)

11362. r_PAS_chr1-4_0519_subunit_degradation
   661 H2O + 661 ATP + PAS_chr1-4_0519_subunit => 661 H+ + 661 Phosphate + 25 L-Glutamine + 65 L-Glutamate + 661 ADP + 9 L-Methionine + 44 L-Serine + 35 L-Alanine + 39 L-Aspartate + 10 Glycine + 39 L-Asparagine + 26 L-Arginine + 5 L-Tryptophan + 18 L-Phenylalanine + 46 L-Lysine + 19 L-Tyrosine + 23 L-Threonine + 5 L-Cysteine + 37 L-Leucine + 12 L-Histidine + 15 L-Valine + 21 L-Proline + 17 L-Isoleucine  (cytoplasm)

11363. PAS_chr1-4_0524 folding into c
   PAS_chr1-4_0524_peptide => PAS_chr1-4_0524_folding  (cytoplasm)

11364. PAS_chr1-4_0524 Misfolding
   PAS_chr1-4_0524_folding => PAS_chr1-4_0524_misfolding  (cytoplasm)

11365. PAS_chr1-4_0524 Misfolding
   PAS_chr1-4_0524_misfolding => PAS_chr1-4_0524_subunit  (cytoplasm)

11366. r_PAS_chr1-4_0524_subunit_degradation
   618 H2O + 618 ATP + PAS_chr1-4_0524_subunit => 618 H+ + 618 Phosphate + 18 L-Glutamine + 33 L-Glutamate + 618 ADP + 7 L-Methionine + 36 L-Serine + 26 L-Alanine + 28 L-Aspartate + 31 Glycine + 25 L-Asparagine + 12 L-Arginine + 6 L-Tryptophan + 23 L-Phenylalanine + 32 L-Lysine + 16 L-Tyrosine + 35 L-Threonine + 9 L-Cysteine + 47 L-Leucine + 17 L-Histidine + 29 L-Valine + 16 L-Proline + 31 L-Isoleucine  (cytoplasm)

11367. PAS_chr1-4_0534 folding into c
   PAS_chr1-4_0534_peptide => PAS_chr1-4_0534_folding  (cytoplasm)

11368. PAS_chr1-4_0534 Misfolding
   PAS_chr1-4_0534_folding => PAS_chr1-4_0534_misfolding  (cytoplasm)

11369. PAS_chr1-4_0534 Misfolding
   PAS_chr1-4_0534_misfolding => PAS_chr1-4_0534_subunit  (cytoplasm)

11370. r_PAS_chr1-4_0534_subunit_degradation
   1144 H2O + 1144 ATP + PAS_chr1-4_0534_subunit => 1144 H+ + 1144 Phosphate + 24 L-Glutamine + 57 L-Glutamate + 1144 ADP + 26 L-Methionine + 59 L-Serine + 48 L-Alanine + 61 L-Aspartate + 58 Glycine + 38 L-Asparagine + 32 L-Arginine + 20 L-Tryptophan + 34 L-Phenylalanine + 76 L-Lysine + 26 L-Tyrosine + 49 L-Threonine + 11 L-Cysteine + 76 L-Leucine + 19 L-Histidine + 63 L-Valine + 49 L-Proline + 55 L-Isoleucine  (cytoplasm)

11371. PAS_chr1-4_0545 folding into c
   PAS_chr1-4_0545_peptide => PAS_chr1-4_0545_folding  (cytoplasm)

11372. PAS_chr1-4_0545 Misfolding
   PAS_chr1-4_0545_folding => PAS_chr1-4_0545_misfolding  (cytoplasm)

11373. PAS_chr1-4_0545 Misfolding
   PAS_chr1-4_0545_misfolding => PAS_chr1-4_0545_subunit  (cytoplasm)

11374. r_PAS_chr1-4_0545_subunit_degradation
   534 H2O + 534 ATP + PAS_chr1-4_0545_subunit => 534 H+ + 534 Phosphate + 18 L-Glutamine + 14 L-Glutamate + 534 ADP + 5 L-Methionine + 31 L-Serine + 31 L-Alanine + 33 L-Aspartate + 24 Glycine + 26 L-Asparagine + 19 L-Arginine + 3 L-Tryptophan + 15 L-Phenylalanine + 23 L-Lysine + 16 L-Tyrosine + 27 L-Threonine + 6 L-Cysteine + 35 L-Leucine + 4 L-Histidine + 29 L-Valine + 16 L-Proline + 37 L-Isoleucine  (cytoplasm)

11375. PAS_chr1-4_0551 folding into c
   PAS_chr1-4_0551_peptide => PAS_chr1-4_0551_folding  (cytoplasm)

11376. PAS_chr1-4_0551 Misfolding
   PAS_chr1-4_0551_folding => PAS_chr1-4_0551_misfolding  (cytoplasm)

11377. PAS_chr1-4_0551 Misfolding
   PAS_chr1-4_0551_misfolding => PAS_chr1-4_0551_subunit  (cytoplasm)

11378. r_PAS_chr1-4_0551_subunit_degradation
   1752 H2O + 1752 ATP + PAS_chr1-4_0551_subunit => 1752 H+ + 1752 Phosphate + 53 L-Glutamine + 86 L-Glutamate + 1752 ADP + 29 L-Methionine + 126 L-Serine + 98 L-Alanine + 85 L-Aspartate + 111 Glycine + 67 L-Asparagine + 61 L-Arginine + 16 L-Tryptophan + 55 L-Phenylalanine + 62 L-Lysine + 33 L-Tyrosine + 62 L-Threonine + 15 L-Cysteine + 132 L-Leucine + 21 L-Histidine + 92 L-Valine + 63 L-Proline + 82 L-Isoleucine  (cytoplasm)

11379. PAS_chr1-4_0561 folding into c
   PAS_chr1-4_0561_peptide => PAS_chr1-4_0561_folding  (cytoplasm)

11380. PAS_chr1-4_0561 Misfolding
   PAS_chr1-4_0561_folding => PAS_chr1-4_0561_misfolding  (cytoplasm)

11381. PAS_chr1-4_0561 Misfolding
   PAS_chr1-4_0561_misfolding => PAS_chr1-4_0561_subunit  (cytoplasm)

11382. r_PAS_chr1-4_0561_subunit_degradation
   644 H2O + 644 ATP + PAS_chr1-4_0561_subunit => 644 H+ + 644 Phosphate + 22 L-Glutamine + 39 L-Glutamate + 644 ADP + 10 L-Methionine + 24 L-Serine + 36 L-Alanine + 28 L-Aspartate + 38 Glycine + 18 L-Asparagine + 20 L-Arginine + 3 L-Tryptophan + 21 L-Phenylalanine + 36 L-Lysine + 19 L-Tyrosine + 26 L-Threonine + 6 L-Cysteine + 53 L-Leucine + 9 L-Histidine + 28 L-Valine + 27 L-Proline + 34 L-Isoleucine  (cytoplasm)

11383. PAS_chr1-4_0566 folding into c
   PAS_chr1-4_0566_peptide => PAS_chr1-4_0566_folding  (cytoplasm)

11384. PAS_chr1-4_0566 Misfolding
   PAS_chr1-4_0566_folding => PAS_chr1-4_0566_misfolding  (cytoplasm)

11385. PAS_chr1-4_0566 Misfolding
   PAS_chr1-4_0566_misfolding => PAS_chr1-4_0566_subunit  (cytoplasm)

11386. r_PAS_chr1-4_0566_subunit_degradation
   495 H2O + 495 ATP + PAS_chr1-4_0566_subunit => 495 H+ + 495 Phosphate + 14 L-Glutamine + 21 L-Glutamate + 495 ADP + 10 L-Methionine + 33 L-Serine + 15 L-Alanine + 17 L-Aspartate + 21 Glycine + 24 L-Asparagine + 8 L-Arginine + 3 L-Tryptophan + 22 L-Phenylalanine + 22 L-Lysine + 17 L-Tyrosine + 20 L-Threonine + 7 L-Cysteine + 42 L-Leucine + 18 L-Histidine + 21 L-Valine + 18 L-Proline + 29 L-Isoleucine  (cytoplasm)

11387. PAS_chr1-4_0579 folding into c
   PAS_chr1-4_0579_peptide => PAS_chr1-4_0579_folding  (cytoplasm)

11388. PAS_chr1-4_0579 Misfolding
   PAS_chr1-4_0579_folding => PAS_chr1-4_0579_misfolding  (cytoplasm)

11389. PAS_chr1-4_0579 Misfolding
   PAS_chr1-4_0579_misfolding => PAS_chr1-4_0579_subunit  (cytoplasm)

11390. r_PAS_chr1-4_0579_subunit_degradation
   570 H2O + 570 ATP + PAS_chr1-4_0579_subunit => 570 H+ + 570 Phosphate + 11 L-Glutamine + 27 L-Glutamate + 570 ADP + 8 L-Methionine + 30 L-Serine + 20 L-Alanine + 33 L-Aspartate + 38 Glycine + 18 L-Asparagine + 25 L-Arginine + 6 L-Tryptophan + 18 L-Phenylalanine + 20 L-Lysine + 19 L-Tyrosine + 33 L-Threonine + 5 L-Cysteine + 46 L-Leucine + 10 L-Histidine + 29 L-Valine + 20 L-Proline + 24 L-Isoleucine  (cytoplasm)

11391. PAS_chr1-4_0598 folding into c
   PAS_chr1-4_0598_peptide => PAS_chr1-4_0598_folding  (cytoplasm)

11392. PAS_chr1-4_0598 Misfolding
   PAS_chr1-4_0598_folding => PAS_chr1-4_0598_misfolding  (cytoplasm)

11393. PAS_chr1-4_0598 Misfolding
   PAS_chr1-4_0598_misfolding => PAS_chr1-4_0598_subunit  (cytoplasm)

11394. r_PAS_chr1-4_0598_subunit_degradation
   936 H2O + 936 ATP + PAS_chr1-4_0598_subunit => 936 H+ + 936 Phosphate + 18 L-Glutamine + 49 L-Glutamate + 936 ADP + 15 L-Methionine + 35 L-Serine + 43 L-Alanine + 60 L-Aspartate + 41 Glycine + 38 L-Asparagine + 32 L-Arginine + 12 L-Tryptophan + 36 L-Phenylalanine + 72 L-Lysine + 24 L-Tyrosine + 40 L-Threonine + 4 L-Cysteine + 55 L-Leucine + 14 L-Histidine + 53 L-Valine + 25 L-Proline + 55 L-Isoleucine  (cytoplasm)

11395. PAS_chr1-4_0601_Post_translation_PSTA_sec_RAC_complex
   PAS_chr1-4_0601_peptide => PAS_chr1-4_0601_translocate_1  (cytoplasm)

11396. PAS_chr1-4_0601_Post_translation_PSTA_sec_Ssa1_Ydj1_Snl1_complex
   H2O + ATP + PAS_chr1-4_0601_translocate_1 => H+ + Phosphate + ADP + PAS_chr1-4_0601_translocate_2  (cytoplasm)

11397. PAS_chr1-4_0601_Post_translation_PSTA_sec_SEC61SEC63C_complex
   PAS_chr1-4_0601_translocate_2 => PAS_chr1-4_0601_translocate_3  (cytoplasm)

11398. PAS_chr1-4_0604 folding into c
   PAS_chr1-4_0604_peptide => PAS_chr1-4_0604_folding  (cytoplasm)

11399. PAS_chr1-4_0604 Misfolding
   PAS_chr1-4_0604_folding => PAS_chr1-4_0604_misfolding  (cytoplasm)

11400. PAS_chr1-4_0604 Misfolding
   PAS_chr1-4_0604_misfolding => PAS_chr1-4_0604_subunit  (cytoplasm)

11401. r_PAS_chr1-4_0604_subunit_degradation
   453 H2O + 453 ATP + PAS_chr1-4_0604_subunit => 453 H+ + 453 Phosphate + 14 L-Glutamine + 14 L-Glutamate + 453 ADP + 4 L-Methionine + 16 L-Serine + 36 L-Alanine + 22 L-Aspartate + 28 Glycine + 15 L-Asparagine + 11 L-Arginine + 5 L-Tryptophan + 17 L-Phenylalanine + 25 L-Lysine + 11 L-Tyrosine + 24 L-Threonine + L-Cysteine + 30 L-Leucine + 8 L-Histidine + 36 L-Valine + 16 L-Proline + 17 L-Isoleucine  (cytoplasm)

11402. PAS_chr1-4_0608 folding into c
   PAS_chr1-4_0608_peptide => PAS_chr1-4_0608_folding  (cytoplasm)

11403. PAS_chr1-4_0608 Misfolding
   PAS_chr1-4_0608_folding => PAS_chr1-4_0608_misfolding  (cytoplasm)

11404. PAS_chr1-4_0608 Misfolding
   PAS_chr1-4_0608_misfolding => PAS_chr1-4_0608_subunit  (cytoplasm)

11405. r_PAS_chr1-4_0608_subunit_degradation
   626 H2O + 626 ATP + PAS_chr1-4_0608_subunit => 626 H+ + 626 Phosphate + 16 L-Glutamine + 38 L-Glutamate + 626 ADP + 10 L-Methionine + 35 L-Serine + 35 L-Alanine + 27 L-Aspartate + 32 Glycine + 13 L-Asparagine + 16 L-Arginine + 6 L-Tryptophan + 34 L-Phenylalanine + 37 L-Lysine + 16 L-Tyrosine + 22 L-Threonine + 2 L-Cysteine + 49 L-Leucine + 8 L-Histidine + 24 L-Valine + 36 L-Proline + 27 L-Isoleucine  (cytoplasm)

11406. PAS_chr1-4_0617_Post_translation_PSTA_sec_RAC_complex
   PAS_chr1-4_0617_peptide => PAS_chr1-4_0617_translocate_1  (cytoplasm)

11407. PAS_chr1-4_0617_Post_translation_PSTA_sec_Ssa1_Ydj1_Snl1_complex
   H2O + ATP + PAS_chr1-4_0617_translocate_1 => H+ + Phosphate + ADP + PAS_chr1-4_0617_translocate_2  (cytoplasm)

11408. PAS_chr1-4_0617_Post_translation_PSTA_sec_SEC61SEC63C_complex
   PAS_chr1-4_0617_translocate_2 => PAS_chr1-4_0617_translocate_3  (cytoplasm)

11409. PAS_chr1-4_0619_Post_translation_PSTA_sec_RAC_complex
   PAS_chr1-4_0619_peptide => PAS_chr1-4_0619_translocate_1  (cytoplasm)

11410. PAS_chr1-4_0619_Post_translation_PSTA_sec_Ssa1_Ydj1_Snl1_complex
   H2O + ATP + PAS_chr1-4_0619_translocate_1 => H+ + Phosphate + ADP + PAS_chr1-4_0619_translocate_2  (cytoplasm)

11411. PAS_chr1-4_0619_Post_translation_PSTA_sec_SEC61SEC63C_complex
   PAS_chr1-4_0619_translocate_2 => PAS_chr1-4_0619_translocate_3  (cytoplasm)

11412. PAS_chr1-4_0644 folding into c
   PAS_chr1-4_0644_peptide => PAS_chr1-4_0644_folding  (cytoplasm)

11413. PAS_chr1-4_0644 Misfolding
   PAS_chr1-4_0644_folding => PAS_chr1-4_0644_misfolding  (cytoplasm)

11414. PAS_chr1-4_0644 Misfolding
   PAS_chr1-4_0644_misfolding => PAS_chr1-4_0644_subunit  (cytoplasm)

11415. r_PAS_chr1-4_0644_subunit_degradation
   891 H2O + 891 ATP + PAS_chr1-4_0644_subunit => 891 H+ + 891 Phosphate + 36 L-Glutamine + 41 L-Glutamate + 891 ADP + 11 L-Methionine + 52 L-Serine + 36 L-Alanine + 42 L-Aspartate + 35 Glycine + 44 L-Asparagine + 25 L-Arginine + 25 L-Phenylalanine + 58 L-Lysine + 17 L-Tyrosine + 40 L-Threonine + 5 L-Cysteine + 69 L-Leucine + 12 L-Histidine + 40 L-Valine + 34 L-Proline + 65 L-Isoleucine  (cytoplasm)

11416. sec_Vps1p_Chc1p_Clc1p_complex_formation
   PAS_chr1-4_0644_folding + PAS_chr1-4_0158_folding + PAS_chr1-4_0546_folding => sec_Vps1p_Chc1p_Clc1p_complex  (cytoplasm)

11417. PAS_chr1-4_0659 folding into c
   PAS_chr1-4_0659_peptide => PAS_chr1-4_0659_folding  (cytoplasm)

11418. PAS_chr1-4_0659 Misfolding
   PAS_chr1-4_0659_folding => PAS_chr1-4_0659_misfolding  (cytoplasm)

11419. PAS_chr1-4_0659 Misfolding
   PAS_chr1-4_0659_misfolding => PAS_chr1-4_0659_subunit  (cytoplasm)

11420. r_PAS_chr1-4_0659_subunit_degradation
   221 H2O + 221 ATP + PAS_chr1-4_0659_subunit => 221 H+ + 221 Phosphate + L-Glutamine + 8 L-Glutamate + 221 ADP + 2 L-Methionine + 10 L-Serine + 20 L-Alanine + 11 L-Aspartate + 14 Glycine + 4 L-Asparagine + 3 L-Arginine + 2 L-Tryptophan + 8 L-Phenylalanine + 12 L-Lysine + 5 L-Tyrosine + 12 L-Threonine + 2 L-Cysteine + 11 L-Leucine + L-Histidine + 22 L-Valine + 12 L-Proline + 11 L-Isoleucine  (cytoplasm)

11421. PAS_chr1-4_0669 folding into c
   PAS_chr1-4_0669_peptide => PAS_chr1-4_0669_folding  (cytoplasm)

11422. PAS_chr1-4_0669 Misfolding
   PAS_chr1-4_0669_folding => PAS_chr1-4_0669_misfolding  (cytoplasm)

11423. PAS_chr1-4_0669 Misfolding
   PAS_chr1-4_0669_misfolding => PAS_chr1-4_0669_subunit  (cytoplasm)

11424. r_PAS_chr1-4_0669_subunit_degradation
   245 H2O + 245 ATP + PAS_chr1-4_0669_subunit => 245 H+ + 245 Phosphate + 5 L-Glutamine + 11 L-Glutamate + 245 ADP + 5 L-Methionine + 16 L-Serine + 5 L-Alanine + 15 L-Aspartate + 10 Glycine + 6 L-Asparagine + 8 L-Arginine + L-Tryptophan + 6 L-Phenylalanine + 16 L-Lysine + 8 L-Tyrosine + 12 L-Threonine + 4 L-Cysteine + 17 L-Leucine + 7 L-Histidine + 8 L-Valine + 10 L-Proline + 20 L-Isoleucine  (cytoplasm)

11425. PAS_chr1-4_0673_Post_translation_PSTA_sec_RAC_complex
   PAS_chr1-4_0673_peptide => PAS_chr1-4_0673_translocate_1  (cytoplasm)

11426. PAS_chr1-4_0673_Post_translation_PSTA_sec_Ssa1_Ydj1_Snl1_complex
   H2O + ATP + PAS_chr1-4_0673_translocate_1 => H+ + Phosphate + ADP + PAS_chr1-4_0673_translocate_2  (cytoplasm)

11427. PAS_chr1-4_0673_Post_translation_PSTA_sec_SEC61SEC63C_complex
   PAS_chr1-4_0673_translocate_2 => PAS_chr1-4_0673_translocate_3  (cytoplasm)

11428. PAS_chr1-4_0685_Post_translation_PSTA_sec_RAC_complex
   PAS_chr1-4_0685_peptide => PAS_chr1-4_0685_translocate_1  (cytoplasm)

11429. PAS_chr1-4_0685_Post_translation_PSTA_sec_Ssa1_Ydj1_Snl1_complex
   H2O + ATP + PAS_chr1-4_0685_translocate_1 => H+ + Phosphate + ADP + PAS_chr1-4_0685_translocate_2  (cytoplasm)

11430. PAS_chr1-4_0685_Post_translation_PSTA_sec_SEC61SEC63C_complex
   PAS_chr1-4_0685_translocate_2 => PAS_chr1-4_0685_translocate_3  (cytoplasm)

11431. PAS_chr1-4_0696_Post_translation_PSTA_sec_RAC_complex
   PAS_chr1-4_0696_peptide => PAS_chr1-4_0696_translocate_1  (cytoplasm)

11432. PAS_chr1-4_0696_Post_translation_PSTA_sec_Ssa1_Ydj1_Snl1_complex
   H2O + ATP + PAS_chr1-4_0696_translocate_1 => H+ + Phosphate + ADP + PAS_chr1-4_0696_translocate_2  (cytoplasm)

11433. PAS_chr1-4_0696_Post_translation_PSTA_sec_SEC61SEC63C_complex
   PAS_chr1-4_0696_translocate_2 => PAS_chr1-4_0696_translocate_3  (cytoplasm)

11434. PAS_chr1-4_0697 folding into c
   PAS_chr1-4_0697_peptide => PAS_chr1-4_0697_folding  (cytoplasm)

11435. PAS_chr1-4_0697 Misfolding
   PAS_chr1-4_0697_folding => PAS_chr1-4_0697_misfolding  (cytoplasm)

11436. PAS_chr1-4_0697 Misfolding
   PAS_chr1-4_0697_misfolding => PAS_chr1-4_0697_subunit  (cytoplasm)

11437. r_PAS_chr1-4_0697_subunit_degradation
   265 H2O + 265 ATP + PAS_chr1-4_0697_subunit => 265 H+ + 265 Phosphate + 8 L-Glutamine + 13 L-Glutamate + 265 ADP + 4 L-Methionine + 14 L-Serine + 8 L-Alanine + 11 L-Aspartate + 16 Glycine + 16 L-Asparagine + 10 L-Arginine + 3 L-Tryptophan + 7 L-Phenylalanine + 13 L-Lysine + 4 L-Tyrosine + 10 L-Threonine + L-Cysteine + 24 L-Leucine + 2 L-Histidine + 16 L-Valine + 7 L-Proline + 18 L-Isoleucine  (cytoplasm)

11438. PAS_chr2-1_0011 folding into c
   PAS_chr2-1_0011_peptide => PAS_chr2-1_0011_folding  (cytoplasm)

11439. PAS_chr2-1_0011 Misfolding
   PAS_chr2-1_0011_folding => PAS_chr2-1_0011_misfolding  (cytoplasm)

11440. PAS_chr2-1_0011 Misfolding
   PAS_chr2-1_0011_misfolding => PAS_chr2-1_0011_subunit  (cytoplasm)

11441. r_PAS_chr2-1_0011_subunit_degradation
   865 H2O + 865 ATP + PAS_chr2-1_0011_subunit => 865 H+ + 865 Phosphate + 22 L-Glutamine + 47 L-Glutamate + 865 ADP + 8 L-Methionine + 62 L-Serine + 29 L-Alanine + 45 L-Aspartate + 44 Glycine + 30 L-Asparagine + 26 L-Arginine + 5 L-Tryptophan + 28 L-Phenylalanine + 56 L-Lysine + 17 L-Tyrosine + 33 L-Threonine + 8 L-Cysteine + 80 L-Leucine + 18 L-Histidine + 37 L-Valine + 23 L-Proline + 49 L-Isoleucine  (cytoplasm)

11442. PAS_chr2-1_0014 folding into c
   PAS_chr2-1_0014_peptide => PAS_chr2-1_0014_folding  (cytoplasm)

11443. PAS_chr2-1_0014 Misfolding
   PAS_chr2-1_0014_folding => PAS_chr2-1_0014_misfolding  (cytoplasm)

11444. PAS_chr2-1_0014 Misfolding
   PAS_chr2-1_0014_misfolding => PAS_chr2-1_0014_subunit  (cytoplasm)

11445. r_PAS_chr2-1_0014_subunit_degradation
   542 H2O + 542 ATP + PAS_chr2-1_0014_subunit => 542 H+ + 542 Phosphate + 16 L-Glutamine + 31 L-Glutamate + 542 ADP + 2 L-Methionine + 29 L-Serine + 28 L-Alanine + 30 L-Aspartate + 31 Glycine + 12 L-Asparagine + 24 L-Arginine + 7 L-Tryptophan + 28 L-Phenylalanine + 30 L-Lysine + 9 L-Tyrosine + 18 L-Threonine + L-Cysteine + 34 L-Leucine + 13 L-Histidine + 23 L-Valine + 29 L-Proline + 23 L-Isoleucine  (cytoplasm)

11446. PAS_chr2-1_0016 folding into c
   PAS_chr2-1_0016_peptide => PAS_chr2-1_0016_folding  (cytoplasm)

11447. PAS_chr2-1_0016 Misfolding
   PAS_chr2-1_0016_folding => PAS_chr2-1_0016_misfolding  (cytoplasm)

11448. PAS_chr2-1_0016 Misfolding
   PAS_chr2-1_0016_misfolding => PAS_chr2-1_0016_subunit  (cytoplasm)

11449. r_PAS_chr2-1_0016_subunit_degradation
   296 H2O + 296 ATP + PAS_chr2-1_0016_subunit => 296 H+ + 296 Phosphate + 6 L-Glutamine + 14 L-Glutamate + 296 ADP + 3 L-Methionine + 16 L-Serine + 16 L-Alanine + 14 L-Aspartate + 19 Glycine + 13 L-Asparagine + 3 L-Arginine + 5 L-Tryptophan + 11 L-Phenylalanine + 16 L-Lysine + 6 L-Tyrosine + 13 L-Threonine + 3 L-Cysteine + 21 L-Leucine + 6 L-Histidine + 18 L-Valine + 14 L-Proline + 12 L-Isoleucine  (cytoplasm)

11450. PAS_chr2-1_0037 folding into c
   PAS_chr2-1_0037_peptide => PAS_chr2-1_0037_folding  (cytoplasm)

11451. PAS_chr2-1_0037 Misfolding
   PAS_chr2-1_0037_folding => PAS_chr2-1_0037_misfolding  (cytoplasm)

11452. PAS_chr2-1_0037 Misfolding
   PAS_chr2-1_0037_misfolding => PAS_chr2-1_0037_subunit  (cytoplasm)

11453. r_PAS_chr2-1_0037_subunit_degradation
   397 H2O + 397 ATP + PAS_chr2-1_0037_subunit => 397 H+ + 397 Phosphate + 12 L-Glutamine + 25 L-Glutamate + 397 ADP + 7 L-Methionine + 11 L-Serine + 19 L-Alanine + 14 L-Aspartate + 36 Glycine + 8 L-Asparagine + 14 L-Arginine + 5 L-Tryptophan + 13 L-Phenylalanine + 22 L-Lysine + 12 L-Tyrosine + 21 L-Threonine + 4 L-Cysteine + 28 L-Leucine + 3 L-Histidine + 24 L-Valine + 13 L-Proline + 16 L-Isoleucine  (cytoplasm)

11454. PAS_chr2-1_0047 folding into c
   PAS_chr2-1_0047_peptide => PAS_chr2-1_0047_folding  (cytoplasm)

11455. PAS_chr2-1_0047 Misfolding
   PAS_chr2-1_0047_folding => PAS_chr2-1_0047_misfolding  (cytoplasm)

11456. PAS_chr2-1_0047 Misfolding
   PAS_chr2-1_0047_misfolding => PAS_chr2-1_0047_subunit  (cytoplasm)

11457. r_PAS_chr2-1_0047_subunit_degradation
   195 H2O + 195 ATP + PAS_chr2-1_0047_subunit => 195 H+ + 195 Phosphate + 3 L-Glutamine + 16 L-Glutamate + 195 ADP + 6 L-Methionine + 10 L-Serine + 11 L-Alanine + 7 L-Aspartate + 17 Glycine + 6 L-Asparagine + 5 L-Arginine + L-Tryptophan + 4 L-Phenylalanine + 12 L-Lysine + 4 L-Tyrosine + 7 L-Threonine + 5 L-Cysteine + 13 L-Leucine + 3 L-Histidine + 9 L-Valine + 4 L-Proline + 8 L-Isoleucine  (cytoplasm)

11458. PAS_chr2-1_0049_Post_translation_PSTA_sec_RAC_complex
   PAS_chr2-1_0049_peptide => PAS_chr2-1_0049_translocate_1  (cytoplasm)

11459. PAS_chr2-1_0049_Post_translation_PSTA_sec_Ssa1_Ydj1_Snl1_complex
   H2O + ATP + PAS_chr2-1_0049_translocate_1 => H+ + Phosphate + ADP + PAS_chr2-1_0049_translocate_2  (cytoplasm)

11460. PAS_chr2-1_0049_Post_translation_PSTA_sec_SEC61SEC63C_complex
   PAS_chr2-1_0049_translocate_2 => PAS_chr2-1_0049_translocate_3  (cytoplasm)

11461. PAS_chr2-1_0055_Post_translation_PSTA_sec_RAC_complex
   PAS_chr2-1_0055_peptide => PAS_chr2-1_0055_translocate_1  (cytoplasm)

11462. PAS_chr2-1_0055_Post_translation_PSTA_sec_Ssa1_Ydj1_Snl1_complex
   H2O + ATP + PAS_chr2-1_0055_translocate_1 => H+ + Phosphate + ADP + PAS_chr2-1_0055_translocate_2  (cytoplasm)

11463. PAS_chr2-1_0055_Post_translation_PSTA_sec_SEC61SEC63C_complex
   PAS_chr2-1_0055_translocate_2 => PAS_chr2-1_0055_translocate_3  (cytoplasm)

11464. PAS_chr2-1_0055_OG_EROG_Pmt2p_Pmt5p_Pmt1p_Pmt6p_Pmt4p_complex ER O-glycosylation
   Dolichyl phosphate D-mannose + PAS_chr2-1_0055 => Dolichyl phosphate + PAS_chr2-1_0055_OG_M1  (endoplasmic reticulum)

11465. PAS chr2-1 0055 OG M1 ERAD misfold sec Kar2p complex
   18 ATP + 18 H2O + PAS_chr2-1_0055_OG_M1 => 18 ADP + 18 Phosphate + 18 H+ + PAS_chr2-1_0055_OG_M1_misf  (endoplasmic reticulum)

11466. PAS chr2-1 0055 OG M1 ERAD2B
   PAS_chr2-1_0055_OG_M1_misf => PAS_chr2-1_0055_OG_M1_misf_G1  (endoplasmic reticulum)

11467. PAS_chr2-1_0055_OG_M1_ER no real function3
   PAS_chr2-1_0055_OG_M1_misf_G1 => PAS_chr2-1_0055_OG_M1_misf_G2  (endoplasmic reticulum)

11468. PAS_chr2-1_0055_OG_M1_ER no real function4
   PAS_chr2-1_0055_OG_M1_misf_G2 => PAS_chr2-1_0055_OG_M1_misf_G3  (endoplasmic reticulum)

11469. PAS chr2-1 0055 OG M1 GPImisfoldII
   PAS_chr2-1_0055_OG_M1_misf_G3 => PAS_chr2-1_0055_OG_M1_misf_G4  (endoplasmic reticulum)

11470. PAS_chr2-1_0055_OG_M1_Survaliancecplx formation of misfoled protein_Yos9p_Hrd3p_Hrd1p_Usa1p_Der1p
   PAS_chr2-1_0055_OG_M1_misf_G4 => PAS_chr2-1_0055_OG_M1_misf_G5  (endoplasmic reticulum)

11471. PAS chr2-1 0055 OG M1 cycle accumulation
   PAS_chr2-1_0055_OG_M1_misf => PAS_chr2-1_0055_OG_M1_misf2  (endoplasmic reticulum)

11472. PAS chr2-1 0055 OG M1 cycle accumulation sec acc kar2p complex
   180 ATP + 180 H2O + PAS_chr2-1_0055_OG_M1_misf2 => 180 ADP + 180 Phosphate + 180 H+ + PAS_chr2-1_0055_OG_M1_misfolding_acc  (endoplasmic reticulum)

11473. PAS_chr2-1_0055_OG_M1_COPII_TransM_ERGL1B_sec_Sec12p_Sar1p_Sec23p_Sec24p_Bet1p_Bos1p_complex Pre budding complex forming for soluble proteins
   H2O + GTP + PAS_chr2-1_0055_OG_M1 => Phosphate + H+ + GDP + PAS_chr2-1_0055_OG_M1_COP_coated  (endoplasmic reticulum)

11474. PAS_chr2-1_0055_OG_M1_COPII_TransM_ERGL1B_sec_Sec12p_Sar1p_Shl23p_Lst1p_Bet1p_Bos1p_complex Pre budding complex forming for soluble proteins
   H2O + GTP + PAS_chr2-1_0055_OG_M1 => Phosphate + H+ + GDP + PAS_chr2-1_0055_OG_M1_COP_coated  (endoplasmic reticulum)

11475. PAS_chr2-1_0057_Post_translation_PSTA_sec_RAC_complex
   PAS_chr2-1_0057_peptide => PAS_chr2-1_0057_translocate_1  (cytoplasm)

11476. PAS_chr2-1_0057_Post_translation_PSTA_sec_Ssa1_Ydj1_Snl1_complex
   H2O + ATP + PAS_chr2-1_0057_translocate_1 => H+ + Phosphate + ADP + PAS_chr2-1_0057_translocate_2  (cytoplasm)

11477. PAS_chr2-1_0057_Post_translation_PSTA_sec_SEC61SEC63C_complex
   PAS_chr2-1_0057_translocate_2 => PAS_chr2-1_0057_translocate_3  (cytoplasm)

11478. PAS_chr2-1_0060 folding into c
   PAS_chr2-1_0060_peptide => PAS_chr2-1_0060_folding  (cytoplasm)

11479. PAS_chr2-1_0060 Misfolding
   PAS_chr2-1_0060_folding => PAS_chr2-1_0060_misfolding  (cytoplasm)

11480. PAS_chr2-1_0060 Misfolding
   PAS_chr2-1_0060_misfolding => PAS_chr2-1_0060_subunit  (cytoplasm)

11481. r_PAS_chr2-1_0060_subunit_degradation
   301 H2O + 301 ATP + PAS_chr2-1_0060_subunit => 301 H+ + 301 Phosphate + 16 L-Glutamine + 18 L-Glutamate + 301 ADP + 7 L-Methionine + 19 L-Serine + 11 L-Alanine + 14 L-Aspartate + 11 Glycine + 12 L-Asparagine + 7 L-Arginine + 2 L-Tryptophan + 17 L-Phenylalanine + 13 L-Lysine + 3 L-Tyrosine + 16 L-Threonine + 2 L-Cysteine + 20 L-Leucine + 6 L-Histidine + 13 L-Valine + 13 L-Proline + 13 L-Isoleucine  (cytoplasm)

11482. PAS_chr2-1_0065_Post_translation_PSTA_sec_RAC_complex
   PAS_chr2-1_0065_peptide => PAS_chr2-1_0065_translocate_1  (cytoplasm)

11483. PAS_chr2-1_0065_Post_translation_PSTA_sec_Ssa1_Ydj1_Snl1_complex
   H2O + ATP + PAS_chr2-1_0065_translocate_1 => H+ + Phosphate + ADP + PAS_chr2-1_0065_translocate_2  (cytoplasm)

11484. PAS_chr2-1_0065_Post_translation_PSTA_sec_SEC61SEC63C_complex
   PAS_chr2-1_0065_translocate_2 => PAS_chr2-1_0065_translocate_3  (cytoplasm)

11485. PAS_chr2-1_0067 folding into c
   PAS_chr2-1_0067_peptide => PAS_chr2-1_0067_folding  (cytoplasm)

11486. PAS_chr2-1_0067 Misfolding
   PAS_chr2-1_0067_folding => PAS_chr2-1_0067_misfolding  (cytoplasm)

11487. PAS_chr2-1_0067 Misfolding
   PAS_chr2-1_0067_misfolding => PAS_chr2-1_0067_subunit  (cytoplasm)

11488. r_PAS_chr2-1_0067_subunit_degradation
   508 H2O + 508 ATP + PAS_chr2-1_0067_subunit => 508 H+ + 508 Phosphate + 18 L-Glutamine + 40 L-Glutamate + 508 ADP + 8 L-Methionine + 34 L-Serine + 22 L-Alanine + 19 L-Aspartate + 28 Glycine + 16 L-Asparagine + 12 L-Arginine + 2 L-Tryptophan + 15 L-Phenylalanine + 36 L-Lysine + 10 L-Tyrosine + 24 L-Threonine + 3 L-Cysteine + 40 L-Leucine + 8 L-Histidine + 24 L-Valine + 15 L-Proline + 18 L-Isoleucine  (cytoplasm)

11489. PAS_chr2-1_0072_Post_translation_PSTA_sec_RAC_complex
   PAS_chr2-1_0072_peptide => PAS_chr2-1_0072_translocate_1  (cytoplasm)

11490. PAS_chr2-1_0072_Post_translation_PSTA_sec_Ssa1_Ydj1_Snl1_complex
   H2O + ATP + PAS_chr2-1_0072_translocate_1 => H+ + Phosphate + ADP + PAS_chr2-1_0072_translocate_2  (cytoplasm)

11491. PAS_chr2-1_0072_Post_translation_PSTA_sec_SEC61SEC63C_complex
   PAS_chr2-1_0072_translocate_2 => PAS_chr2-1_0072_translocate_3  (cytoplasm)

11492. PAS_chr2-1_0093 folding into c
   PAS_chr2-1_0093_peptide => PAS_chr2-1_0093_folding  (cytoplasm)

11493. PAS_chr2-1_0093 Misfolding
   PAS_chr2-1_0093_folding => PAS_chr2-1_0093_misfolding  (cytoplasm)

11494. PAS_chr2-1_0093 Misfolding
   PAS_chr2-1_0093_misfolding => PAS_chr2-1_0093_subunit  (cytoplasm)

11495. r_PAS_chr2-1_0093_subunit_degradation
   574 H2O + 574 ATP + PAS_chr2-1_0093_subunit => 574 H+ + 574 Phosphate + 8 L-Glutamine + 29 L-Glutamate + 574 ADP + 3 L-Methionine + 33 L-Serine + 24 L-Alanine + 22 L-Aspartate + 34 Glycine + 28 L-Asparagine + 13 L-Arginine + 2 L-Tryptophan + 22 L-Phenylalanine + 36 L-Lysine + 18 L-Tyrosine + 25 L-Threonine + L-Cysteine + 40 L-Leucine + 7 L-Histidine + 26 L-Valine + 17 L-Proline + 55 L-Isoleucine  (cytoplasm)

11496. PAS_chr2-1_0101 folding into c
   PAS_chr2-1_0101_peptide => PAS_chr2-1_0101_folding  (cytoplasm)

11497. PAS_chr2-1_0101 Misfolding
   PAS_chr2-1_0101_folding => PAS_chr2-1_0101_misfolding  (cytoplasm)

11498. PAS_chr2-1_0101 Misfolding
   PAS_chr2-1_0101_misfolding => PAS_chr2-1_0101_subunit  (cytoplasm)

11499. r_PAS_chr2-1_0101_subunit_degradation
   452 H2O + 452 ATP + PAS_chr2-1_0101_subunit => 452 H+ + 452 Phosphate + 16 L-Glutamine + 20 L-Glutamate + 452 ADP + 8 L-Methionine + 28 L-Serine + 15 L-Alanine + 30 L-Aspartate + 15 Glycine + 17 L-Asparagine + 13 L-Arginine + 3 L-Tryptophan + 18 L-Phenylalanine + 31 L-Lysine + 11 L-Tyrosine + 20 L-Threonine + 5 L-Cysteine + 37 L-Leucine + 9 L-Histidine + 23 L-Valine + 6 L-Proline + 24 L-Isoleucine  (cytoplasm)

11500. PAS_chr2-1_0103 signal peptide recognition
   PAS_chr2-1_0103_peptide => PAS_chr2-1_0103_translocate_1  (cytoplasm)

11501. PAS_chr2-1_0103 signal peptide recognition
   PAS_chr2-1_0103_translocate_1 => PAS_chr2-1_0103_translocate_2  (cytoplasm)

11502. Biding of PAS_chr2-1_0103-SRPC-SRC to the translocator SEC61C SRCPC and SRC dissociation
   2 H2O + 2 GTP + PAS_chr2-1_0103_translocate_2 => H+ + 2 Phosphate + 2 GDP + PAS_chr2-1_0103_translocate_3  (cytoplasm)

11503. Biding of PAS_chr2-1_0103-SRPC-SRC to the translocator SEC61C alternative SRCPC and SRC dissociation
   2 H2O + 2 GTP + PAS_chr2-1_0103_translocate_2 => H+ + 2 Phosphate + 2 GDP + PAS_chr2-1_0103_translocate_3  (cytoplasm)

11504. PAS_chr2-1_0107 folding into c
   PAS_chr2-1_0107_peptide => PAS_chr2-1_0107_folding  (cytoplasm)

11505. PAS_chr2-1_0107 Misfolding
   PAS_chr2-1_0107_folding => PAS_chr2-1_0107_misfolding  (cytoplasm)

11506. PAS_chr2-1_0107 Misfolding
   PAS_chr2-1_0107_misfolding => PAS_chr2-1_0107_subunit  (cytoplasm)

11507. r_PAS_chr2-1_0107_subunit_degradation
   579 H2O + 579 ATP + PAS_chr2-1_0107_subunit => 579 H+ + 579 Phosphate + 18 L-Glutamine + 34 L-Glutamate + 579 ADP + 8 L-Methionine + 32 L-Serine + 31 L-Alanine + 23 L-Aspartate + 27 Glycine + 20 L-Asparagine + 19 L-Arginine + 7 L-Tryptophan + 32 L-Phenylalanine + 30 L-Lysine + 14 L-Tyrosine + 22 L-Threonine + 8 L-Cysteine + 38 L-Leucine + 11 L-Histidine + 25 L-Valine + 23 L-Proline + 25 L-Isoleucine  (cytoplasm)

11508. PAS_chr2-1_0110 folding into c
   PAS_chr2-1_0110_peptide => PAS_chr2-1_0110_folding  (cytoplasm)

11509. PAS_chr2-1_0110 Misfolding
   PAS_chr2-1_0110_folding => PAS_chr2-1_0110_misfolding  (cytoplasm)

11510. PAS_chr2-1_0110 Misfolding
   PAS_chr2-1_0110_misfolding => PAS_chr2-1_0110_subunit  (cytoplasm)

11511. r_PAS_chr2-1_0110_subunit_degradation
   583 H2O + 583 ATP + PAS_chr2-1_0110_subunit => 583 H+ + 583 Phosphate + 15 L-Glutamine + 38 L-Glutamate + 583 ADP + 13 L-Methionine + 35 L-Serine + 22 L-Alanine + 30 L-Aspartate + 20 Glycine + 19 L-Asparagine + 28 L-Arginine + 7 L-Tryptophan + 12 L-Phenylalanine + 32 L-Lysine + 24 L-Tyrosine + 20 L-Threonine + 5 L-Cysteine + 39 L-Leucine + 7 L-Histidine + 29 L-Valine + 17 L-Proline + 38 L-Isoleucine  (cytoplasm)

11512. PAS_chr2-1_0115 folding into c
   PAS_chr2-1_0115_peptide => PAS_chr2-1_0115_folding  (cytoplasm)

11513. PAS_chr2-1_0115 Misfolding
   PAS_chr2-1_0115_folding => PAS_chr2-1_0115_misfolding  (cytoplasm)

11514. PAS_chr2-1_0115 Misfolding
   PAS_chr2-1_0115_misfolding => PAS_chr2-1_0115_subunit  (cytoplasm)

11515. r_PAS_chr2-1_0115_subunit_degradation
   705 H2O + 705 ATP + PAS_chr2-1_0115_subunit => 705 H+ + 705 Phosphate + 15 L-Glutamine + 29 L-Glutamate + 705 ADP + 8 L-Methionine + 32 L-Serine + 35 L-Alanine + 35 L-Aspartate + 35 Glycine + 19 L-Asparagine + 37 L-Arginine + 9 L-Tryptophan + 32 L-Phenylalanine + 33 L-Lysine + 23 L-Tyrosine + 29 L-Threonine + 7 L-Cysteine + 55 L-Leucine + 13 L-Histidine + 33 L-Valine + 39 L-Proline + 26 L-Isoleucine  (cytoplasm)

11516. PAS_chr2-1_0121 folding into c
   PAS_chr2-1_0121_peptide => PAS_chr2-1_0121_folding  (cytoplasm)

11517. PAS_chr2-1_0121 Misfolding
   PAS_chr2-1_0121_folding => PAS_chr2-1_0121_misfolding  (cytoplasm)

11518. PAS_chr2-1_0121 Misfolding
   PAS_chr2-1_0121_misfolding => PAS_chr2-1_0121_subunit  (cytoplasm)

11519. r_PAS_chr2-1_0121_subunit_degradation
   274 H2O + 274 ATP + PAS_chr2-1_0121_subunit => 274 H+ + 274 Phosphate + 10 L-Glutamine + 20 L-Glutamate + 274 ADP + 4 L-Methionine + 14 L-Serine + 14 L-Alanine + 8 L-Aspartate + 16 Glycine + 11 L-Asparagine + 10 L-Arginine + 2 L-Tryptophan + 4 L-Phenylalanine + 18 L-Lysine + 3 L-Tyrosine + 4 L-Threonine + L-Cysteine + 22 L-Leucine + 6 L-Histidine + 12 L-Valine + 8 L-Proline + 25 L-Isoleucine  (cytoplasm)

11520. PAS_chr2-1_0129_Post_translation_PSTA_sec_RAC_complex
   PAS_chr2-1_0129_peptide => PAS_chr2-1_0129_translocate_1  (cytoplasm)

11521. PAS_chr2-1_0129_Post_translation_PSTA_sec_Ssa1_Ydj1_Snl1_complex
   H2O + ATP + PAS_chr2-1_0129_translocate_1 => H+ + Phosphate + ADP + PAS_chr2-1_0129_translocate_2  (cytoplasm)

11522. PAS_chr2-1_0129_Post_translation_PSTA_sec_SEC61SEC63C_complex
   PAS_chr2-1_0129_translocate_2 => PAS_chr2-1_0129_translocate_3  (cytoplasm)

11523. PAS_chr2-1_0129_OG_EROG_Pmt2p_Pmt5p_Pmt1p_Pmt6p_Pmt4p_complex ER O-glycosylation
   Dolichyl phosphate D-mannose + PAS_chr2-1_0129 => Dolichyl phosphate + PAS_chr2-1_0129_OG_M1  (endoplasmic reticulum)